Cysteine and methionine metabolism in Saccharomyces cerevisiae S288C
Subsystem of Model Exported from COBRA Toolbox (hongzhonglu/yeast_GEM_multi_omics_analysis), a genome-scale metabolic model of Saccharomyces cerevisiae S288C. It holds 22 reactions and 24 genes.

reaction | equation | compartment | EC | gene rule | PMID
5'-methylthioadenosine phosphorylase | 5'-S-methyl-5'-thioadenosine + phosphate -> adenine + S-methyl-5-thio-alpha-D-ribose 1-phosphate | cytoplasm | - | MEU1 | -
5-methylthioribose-1-phosphate isomerase | S-methyl-5-thio-alpha-D-ribose 1-phosphate <-> S-methyl-5-thio-D-ribulose 1-phosphate | cytoplasm | - | MRI1 | -
5-methylthio-5-deoxy-D-ribulose 1-phosphate dehydratase | S-methyl-5-thio-D-ribulose 1-phosphate -> 5-(methylsulfanyl)-2,3-dioxopentyl phosphate + H2O | cytoplasm | - | MDE1 | -
2,3-diketo-5-methylthio-1-phosphopentane degradation reaction | 5-(methylsulfanyl)-2,3-dioxopentyl phosphate + 3 H2O -> 4-methylthio-2-oxobutanoate + formate + 6 H+ + phosphate | cytoplasm | - | UTR4 and ADI1 | -
2-keto-4-methylthiobutyrate transamination | 4-methylthio-2-oxobutanoate + L-glutamate -> 2-oxoglutarate + L-methionine | cytoplasm | - | BAT1 or BAT2 or ARO8 or ARO9 | -
2-aminobutanoate:2-oxoglutarate aminotransferase | 2-oxobutanoate + L-glutamate <-> 2-oxoglutarate + 2-aminobutanoate | cytoplasm | - | - | -
methionine adenosyltransferase | ATP + H2O + L-methionine -> diphosphate + phosphate + S-adenosyl-L-methionine | cytoplasm | - | SAM2 or SAM1 | -
homocysteine S-methyltransferase | L-homocysteine + S-adenosyl-L-methionine -> H+ + L-methionine + S-adenosyl-L-homocysteine | cytoplasm | - | MHT1 or SAM4 | -
L-methionine:thioredoxin-disulfide S-oxidoreductase | H2O + L-methionine + TRX1 disulphide <-> H+ + TRX1 + L-methionine (S)-S-oxide | cytoplasm | - | MXR1 | -
N-Acyl-Aliphatic-L-Amino Acid Amidohydrolase | H2O + N(alpha)-acetyl-L-methionine <-> acetate + L-methionine | cytoplasm | - | - | -
adenosylhomocysteinase | H2O + S-adenosyl-L-homocysteine -> adenosine + L-homocysteine | cytoplasm | - | SAH1 | -
methionine synthase | 5-methyltetrahydrofolate + L-homocysteine -> L-methionine + THF | cytoplasm | - | MET6 | -
O4-succinyl-L-homoserine:hydrogen sulfide S-(3-amino-3-carboxypropyl)transferase; O-succinyl-L-homoserine succinate-lyase (adding hydrogen sulfide) | hydrogen sulfide + O-succinyl-L-homoserine <-> L-homocysteine + succinate | cytoplasm | - | STR2 or HSU1 or YML082W | -
O-succinylhomoserine lyase (L-cysteine) | L-cysteine + O-succinyl-L-homoserine <-> H+ + L-cystathionine + succinate | cytoplasm | - | HSU1 or YML082W or CYS3 | -
cystathionine g-lyase | H2O + L-cystathionine -> 2-oxobutanoate + ammonium + L-cysteine | cytoplasm | - | CYS3 | -
Amino-Acid N-Acetyltransferase | coenzyme A + H+ + N-acetyl-L-cysteine <-> acetyl-CoA + L-cysteine | cytoplasm | - | - | -
homoserine O-trans-acetylase | acetyl-CoA + L-homoserine -> coenzyme A + O-acetyl-L-homoserine | cytoplasm | - | MET2 | -
O-acetylhomoserine (thiol)-lyase | hydrogen sulfide + O-acetyl-L-homoserine -> acetate + L-homocysteine | cytoplasm | - | MET17 | -
O-Succinyl-L-homoserine succinate-lyase (deaminating; 2-oxobutanoate-forming) | H2O + O-succinyl-L-homoserine -> 2-oxobutanoate + ammonium + H+ + succinate | cytoplasm | - | HSU1 or YML082W | -
Iron sulfur cluster assembly protein 2, mitochondrial (Iron sulfur cluster scaffold protein 2) | S-sulfanyl-[L-cysteine desulfurase] + [disordered-form [Fe-S] cluster scaffold protein] -> S-sulfanyl-[cysteine desulfurase]-[disordered-form scaffold protein] complex | cytoplasm | - | ISU2 or ISU1 | -
3-Sulfino-L-alanine 4-carboxy-lyase | H2O + 3-sulfino-L-alanine -> H+ + L-alanine + sulphite | cytoplasm | - | - | -
L-cysteate bisulfite-lyase (deaminating) | H2O + L-cysteate -> ammonium + H+ + pyruvate + sulphite | cytoplasm | - | - | -